Oxidative phosphorylation in Homo sapiens
Subsystem of ecModel_batch (SysBioChalmers/EnzymeConstrained_humanModels), a genome-scale metabolic model of Homo sapiens. It holds 68 reactions and 103 genes.

1. (arm)
   H2O + PPi -> pmet_HMR_3975  (endoplasmic reticulum)
   Genes: LHPP or PPA2 or PRUNE1 or PPA1

2. (No1)
   pmet_HMR_3975 [endoplasmic reticulum] + 4.9759e-06 prot_Q9H008 [extracellular] -> H+ [endoplasmic reticulum] + 2 Pi [endoplasmic reticulum]
   Genes: LHPP

3. (No2)
   pmet_HMR_3975 [endoplasmic reticulum] + 4.9759e-06 prot_Q9H2U2 [extracellular] -> H+ [endoplasmic reticulum] + 2 Pi [endoplasmic reticulum]
   Genes: PPA2

4. (No3)
   pmet_HMR_3975 [endoplasmic reticulum] + 4.9759e-06 prot_Q86TP1 [extracellular] -> H+ [endoplasmic reticulum] + 2 Pi [endoplasmic reticulum]
   Genes: PRUNE1

5. (No4)
   pmet_HMR_3975 [endoplasmic reticulum] + 4.9759e-06 prot_Q15181 [extracellular] -> H+ [endoplasmic reticulum] + 2 Pi [endoplasmic reticulum]
   Genes: PPA1

6. (arm)
   H2O + PPi -> pmet_HMR_3977  (cytosol)
   Genes: LHPP or PPA2 or PRUNE1 or PPA1

7. (No1)
   4.9759e-06 prot_Q9H008 [extracellular] + pmet_HMR_3977 [cytosol] -> H+ [cytosol] + 2 Pi [cytosol]
   Genes: LHPP

8. (No2)
   4.9759e-06 prot_Q9H2U2 [extracellular] + pmet_HMR_3977 [cytosol] -> H+ [cytosol] + 2 Pi [cytosol]
   Genes: PPA2

9. (No3)
   4.9759e-06 prot_Q86TP1 [extracellular] + pmet_HMR_3977 [cytosol] -> H+ [cytosol] + 2 Pi [cytosol]
   Genes: PRUNE1

10. (No4)
   4.9759e-06 prot_Q15181 [extracellular] + pmet_HMR_3977 [cytosol] -> H+ [cytosol] + 2 Pi [cytosol]
   Genes: PPA1

11. (arm)
   H2O + PPi -> pmet_HMR_3979  (peroxisome)
   Genes: LHPP or PPA2 or PRUNE1 or PPA1

12. (No1)
   4.9759e-06 prot_Q9H008 [extracellular] + pmet_HMR_3979 [peroxisome] -> H+ [peroxisome] + 2 Pi [peroxisome]
   Genes: LHPP

13. (No2)
   4.9759e-06 prot_Q9H2U2 [extracellular] + pmet_HMR_3979 [peroxisome] -> H+ [peroxisome] + 2 Pi [peroxisome]
   Genes: PPA2

14. (No3)
   4.9759e-06 prot_Q86TP1 [extracellular] + pmet_HMR_3979 [peroxisome] -> H+ [peroxisome] + 2 Pi [peroxisome]
   Genes: PRUNE1

15. (No4)
   4.9759e-06 prot_Q15181 [extracellular] + pmet_HMR_3979 [peroxisome] -> H+ [peroxisome] + 2 Pi [peroxisome]
   Genes: PPA1

16. (arm)
   FADH2 + ubiquinone -> pmet_HMR_6911  (mitochondria)
   Genes: ETFB or ETFA or SDHC or ETFDH

17. (No1)
   pmet_HMR_6911 [mitochondria] + 3.4125e-06 prot_P38117 [extracellular] -> FAD [mitochondria] + ubiquinol [mitochondria]
   Genes: ETFB

18. (No2)
   pmet_HMR_6911 [mitochondria] + 3.4125e-06 prot_P13804 [extracellular] -> FAD [mitochondria] + ubiquinol [mitochondria]
   Genes: ETFA

19. (No3)
   3.4125e-06 prot_Q99643 [extracellular] + pmet_HMR_6911 [mitochondria] -> FAD [mitochondria] + ubiquinol [mitochondria]
   Genes: SDHC

20. (No4)
   pmet_HMR_6911 [mitochondria] + 3.4125e-06 prot_Q16134 [extracellular] -> FAD [mitochondria] + ubiquinol [mitochondria]
   Genes: ETFDH

21. (arm)
   H2O + PPi -> pmet_HMR_6912  (mitochondria)
   Genes: LHPP or PPA2 or PRUNE1 or PPA1

22. (No1)
   4.9759e-06 prot_Q9H008 [extracellular] + pmet_HMR_6912 [mitochondria] -> H+ [mitochondria] + 2 Pi [mitochondria]
   Genes: LHPP

23. (No2)
   4.9759e-06 prot_Q9H2U2 [extracellular] + pmet_HMR_6912 [mitochondria] -> H+ [mitochondria] + 2 Pi [mitochondria]
   Genes: PPA2

24. (No3)
   4.9759e-06 prot_Q86TP1 [extracellular] + pmet_HMR_6912 [mitochondria] -> H+ [mitochondria] + 2 Pi [mitochondria]
   Genes: PRUNE1

25. (No4)
   4.9759e-06 prot_Q15181 [extracellular] + pmet_HMR_6912 [mitochondria] -> H+ [mitochondria] + 2 Pi [mitochondria]
   Genes: PPA1

26. (arm)
   ADP [mitochondria] + Pi [mitochondria] + 4 H+ [inner mitochondria] -> pmet_HMR_6916 [mitochondria]
   Genes: (ATP5F1D and ATP5F1B and ATP5PB and ATP5F1E and ATP5F1A and ATP5PF and ATP5MC1 and ATP5F1C and ATP5MG and ATP5PD and ATP5ME and MT-ATP6 and MT-ATP8 and ATP5MF and ATP5PO) or ATPAF1 or DMAC2L or ATP5MC2 or ATP5MC3 or ATP5MJ or ATPAF2 or ATP5MK

27. (No1)
   pmet_HMR_6916 [mitochondria] + 1.634e-05 prot_O75947 [extracellular] + 1.634e-05 prot_O75964 [extracellular] + 1.634e-05 prot_P00846 [extracellular] + 1.634e-05 prot_P03928 [extracellular] + 1.634e-05 prot_P05496 [extracellular] + 1.634e-05 prot_P06576 [extracellular] + 1.634e-05 prot_P18859 [extracellular] + 1.634e-05 prot_P24539 [extracellular] + 1.634e-05 prot_P25705 [extracellular] + 1.634e-05 prot_P30049 [extracellular] + 1.634e-05 prot_P36542 [extracellular] + 1.634e-05 prot_P48047 [extracellular] + 1.634e-05 prot_P56134 [extracellular] + 1.634e-05 prot_P56381 [extracellular] + 1.634e-05 prot_P56385 [extracellular] -> ATP [mitochondria] + 4 H+ [mitochondria] + H2O [mitochondria]
   Genes: ATP5F1D and ATP5F1B and ATP5PB and ATP5F1E and ATP5F1A and ATP5PF and ATP5MC1 and ATP5F1C and ATP5MG and ATP5PD and ATP5ME and MT-ATP6 and MT-ATP8 and ATP5MF and ATP5PO

28. (No2)
   pmet_HMR_6916 [mitochondria] + 1.634e-05 prot_Q5TC12 [extracellular] -> ATP [mitochondria] + 4 H+ [mitochondria] + H2O [mitochondria]
   Genes: ATPAF1

29. (No3)
   pmet_HMR_6916 [mitochondria] + 1.634e-05 prot_Q99766 [extracellular] -> ATP [mitochondria] + 4 H+ [mitochondria] + H2O [mitochondria]
   Genes: DMAC2L

30. (No4)
   pmet_HMR_6916 [mitochondria] + 1.634e-05 prot_Q06055 [extracellular] -> ATP [mitochondria] + 4 H+ [mitochondria] + H2O [mitochondria]
   Genes: ATP5MC2

31. (No5)
   pmet_HMR_6916 [mitochondria] + 1.634e-05 prot_P48201 [extracellular] -> ATP [mitochondria] + 4 H+ [mitochondria] + H2O [mitochondria]
   Genes: ATP5MC3

32. (No6)
   pmet_HMR_6916 [mitochondria] + 1.634e-05 prot_P56378 [extracellular] -> ATP [mitochondria] + 4 H+ [mitochondria] + H2O [mitochondria]
   Genes: ATP5MJ

33. (No7)
   pmet_HMR_6916 [mitochondria] + 1.634e-05 prot_Q8N5M1 [extracellular] -> ATP [mitochondria] + 4 H+ [mitochondria] + H2O [mitochondria]
   Genes: ATPAF2

34. (No8)
   pmet_HMR_6916 [mitochondria] + 1.634e-05 prot_Q96IX5 [extracellular] -> ATP [mitochondria] + 4 H+ [mitochondria] + H2O [mitochondria]
   Genes: ATP5MK

35. (arm)
   5 H+ + NADH + ubiquinone -> pmet_HMR_6921  (mitochondria)
   Genes: (NDUFAB1 and NDUFS1 and NDUFB4 and NDUFB2 and NDUFB7 and NDUFC1 and NDUFS8 and NDUFS7 and NDUFB3 and NDUFA8 and NDUFA1 and NDUFA5 and NDUFA10 and NDUFA2 and NDUFB5 and NDUFA9 and NDUFB10 and NDUFS6 and NDUFB11 and NDUFB9 and NDUFC2 and NDUFS2 and NDUFV3 and NDUFS4 and NDUFB6 and NDUFB8 and NDUFV1 and NDUFS5 and NDUFA11 and NDUFV2 and NDUFB1 and NDUFA12 and NDUFA13 and COXFA4 and MT-ND6 and MT-ND2 and MT-ND5 and MT-ND3 and MT-ND1 and MT-ND4L and NDUFS3) or EARS2 or IK or NDUFA3 or NDUFA6 or COXFA4L2 or MT-ND4

36. (No1)
   pmet_HMR_6921 [mitochondria] + 0.00010288 prot_O00217 [extracellular] + 0.00010288 prot_O00483 [extracellular] + 0.00010288 prot_O14561 [extracellular] + 0.00010288 prot_O15239 [extracellular] + 0.00010288 prot_O43181 [extracellular] + 0.00010288 prot_O43674 [extracellular] + 0.00010288 prot_O43676 [extracellular] + 0.00010288 prot_O43677 [extracellular] + 0.00010288 prot_O43678 [extracellular] + 0.00010288 prot_O43920 [extracellular] + 0.00010288 prot_O75251 [extracellular] + 0.00010288 prot_O75306 [extracellular] + 0.00010288 prot_O75380 [extracellular] + 0.00010288 prot_O75438 [extracellular] + 0.00010288 prot_O75489 [extracellular] + 0.00010288 prot_O95139 [extracellular] + 0.00010288 prot_O95168 [extracellular] + 0.00010288 prot_O95169 [extracellular] + 0.00010288 prot_O95178 [extracellular] + 0.00010288 prot_O95298 [extracellular] + 0.00010288 prot_O95299 [extracellular] + 0.00010288 prot_O96000 [extracellular] + 0.00010288 prot_P03886 [extracellular] + 0.00010288 prot_P03891 [extracellular] + 0.00010288 prot_P03897 [extracellular] + 0.00010288 prot_P03901 [extracellular] + 0.00010288 prot_P03915 [extracellular] + 0.00010288 prot_P03923 [extracellular] + 0.00010288 prot_P17568 [extracellular] + 0.00010288 prot_P19404 [extracellular] + 0.00010288 prot_P28331 [extracellular] + 0.00010288 prot_P49821 [extracellular] + 0.00010288 prot_P51970 [extracellular] + 0.00010288 prot_P56181 [extracellular] + 0.00010288 prot_Q16718 [extracellular] + 0.00010288 prot_Q16795 [extracellular] + 0.00010288 prot_Q86Y39 [extracellular] + 0.00010288 prot_Q9NX14 [extracellular] + 0.00010288 prot_Q9P0J0 [extracellular] + 0.00010288 prot_Q9UI09 [extracellular] + 0.00010288 prot_Q9Y6M9 [extracellular] -> NAD+ [mitochondria] + ubiquinol [mitochondria] + 4 H+ [inner mitochondria]
   Genes: NDUFAB1 and NDUFS1 and NDUFB4 and NDUFB2 and NDUFB7 and NDUFC1 and NDUFS8 and NDUFS7 and NDUFB3 and NDUFA8 and NDUFA1 and NDUFA5 and NDUFA10 and NDUFA2 and NDUFB5 and NDUFA9 and NDUFB10 and NDUFS6 and NDUFB11 and NDUFB9 and NDUFC2 and NDUFS2 and NDUFV3 and NDUFS4 and NDUFB6 and NDUFB8 and NDUFV1 and NDUFS5 and NDUFA11 and NDUFV2 and NDUFB1 and NDUFA12 and NDUFA13 and COXFA4 and MT-ND6 and MT-ND2 and MT-ND5 and MT-ND3 and MT-ND1 and MT-ND4L and NDUFS3

37. (No2)
   pmet_HMR_6921 [mitochondria] + 0.0002924 prot_Q5JPH6 [extracellular] -> NAD+ [mitochondria] + ubiquinol [mitochondria] + 4 H+ [inner mitochondria]
   Genes: EARS2

38. (No3)
   pmet_HMR_6921 [mitochondria] + 0.00010288 prot_Q13123 [extracellular] -> NAD+ [mitochondria] + ubiquinol [mitochondria] + 4 H+ [inner mitochondria]
   Genes: IK

39. (No4)
   pmet_HMR_6921 [mitochondria] + 0.00010288 prot_O95167 [extracellular] -> NAD+ [mitochondria] + ubiquinol [mitochondria] + 4 H+ [inner mitochondria]
   Genes: NDUFA3

40. (No5)
   pmet_HMR_6921 [mitochondria] + 0.00010288 prot_P56556 [extracellular] -> NAD+ [mitochondria] + ubiquinol [mitochondria] + 4 H+ [inner mitochondria]
   Genes: NDUFA6

41. (No6)
   pmet_HMR_6921 [mitochondria] + 0.00010288 prot_Q9NRX3 [extracellular] -> NAD+ [mitochondria] + ubiquinol [mitochondria] + 4 H+ [inner mitochondria]
   Genes: COXFA4L2

42. (No7)
   pmet_HMR_6921 [mitochondria] + 0.00010288 prot_P03905 [extracellular] -> NAD+ [mitochondria] + ubiquinol [mitochondria] + 4 H+ [inner mitochondria]
   Genes: MT-ND4

43. (reversible) (arm)
   FAD + ubiquinol -> pmet_HMR_6911_REV  (mitochondria)
   Genes: ETFB or ETFA or SDHC or ETFDH

44. (reversible) (No1)
   3.4125e-06 prot_P38117 [extracellular] + pmet_HMR_6911_REV [mitochondria] -> FADH2 [mitochondria] + ubiquinone [mitochondria]
   Genes: ETFB

45. (reversible) (No2)
   3.4125e-06 prot_P13804 [extracellular] + pmet_HMR_6911_REV [mitochondria] -> FADH2 [mitochondria] + ubiquinone [mitochondria]
   Genes: ETFA

46. (reversible) (No3)
   3.4125e-06 prot_Q99643 [extracellular] + pmet_HMR_6911_REV [mitochondria] -> FADH2 [mitochondria] + ubiquinone [mitochondria]
   Genes: SDHC

47. (reversible) (No4)
   3.4125e-06 prot_Q16134 [extracellular] + pmet_HMR_6911_REV [mitochondria] -> FADH2 [mitochondria] + ubiquinone [mitochondria]
   Genes: ETFDH

48. (arm)
   4 ferrocytochrome C + 8 H+ + O2 -> pmet_HMR_6914  (mitochondria)
   Genes: (COX15 and COX4I1 and COX6C and COX5A and MT-CO2 and MT-CO1 and MT-CO3) or COX6A1 or COX7A2 or COX7A2L or COX6B1 or COX7C or COX7B or COX5B or COX17 or COX8A

49. (No1)
   pmet_HMR_6914 [mitochondria] + 9.2593e-05 prot_P00395 [extracellular] + 9.2593e-05 prot_P00403 [extracellular] + 9.2593e-05 prot_P00414 [extracellular] + 9.2593e-05 prot_P09669 [extracellular] + 9.2593e-05 prot_P13073 [extracellular] + 9.2593e-05 prot_P20674 [extracellular] + 9.2593e-05 prot_Q7KZN9 [extracellular] -> 4 ferricytochrome C [mitochondria] + 2 H2O [mitochondria] + 4 H+ [inner mitochondria]
   Genes: COX15 and COX4I1 and COX6C and COX5A and MT-CO2 and MT-CO1 and MT-CO3

50. (arm)
   2 ferricytochrome C + 2 H+ + ubiquinol -> pmet_HMR_6918  (mitochondria)
   Genes: UQCRC1 or UQCR11 or UQCRC2 or UQCRB or UQCRQ or UQCRFS1 or UQCRH or CYC1 or UQCR10 or MT-CYB

51. (No1)
   pmet_HMR_6918 [mitochondria] + 1.9841e-06 prot_P31930 [extracellular] -> 2 ferrocytochrome C [mitochondria] + ubiquinone [mitochondria] + 4 H+ [inner mitochondria]
   Genes: UQCRC1

52. (No2)
   pmet_HMR_6918 [mitochondria] + 1.9841e-06 prot_O14957 [extracellular] -> 2 ferrocytochrome C [mitochondria] + ubiquinone [mitochondria] + 4 H+ [inner mitochondria]
   Genes: UQCR11

53. (No3)
   pmet_HMR_6918 [mitochondria] + 1.9841e-06 prot_P22695 [extracellular] -> 2 ferrocytochrome C [mitochondria] + ubiquinone [mitochondria] + 4 H+ [inner mitochondria]
   Genes: UQCRC2

54. (No4)
   pmet_HMR_6918 [mitochondria] + 1.9841e-06 prot_P14927 [extracellular] -> 2 ferrocytochrome C [mitochondria] + ubiquinone [mitochondria] + 4 H+ [inner mitochondria]
   Genes: UQCRB

55. (No5)
   pmet_HMR_6918 [mitochondria] + 1.9841e-06 prot_O14949 [extracellular] -> 2 ferrocytochrome C [mitochondria] + ubiquinone [mitochondria] + 4 H+ [inner mitochondria]
   Genes: UQCRQ

56. (No6)
   pmet_HMR_6918 [mitochondria] + 1.9841e-06 prot_P47985 [extracellular] -> 2 ferrocytochrome C [mitochondria] + ubiquinone [mitochondria] + 4 H+ [inner mitochondria]
   Genes: UQCRFS1

57. (No7)
   pmet_HMR_6918 [mitochondria] + 1.9841e-06 prot_P07919 [extracellular] -> 2 ferrocytochrome C [mitochondria] + ubiquinone [mitochondria] + 4 H+ [inner mitochondria]
   Genes: UQCRH

58. (No8)
   pmet_HMR_6918 [mitochondria] + 1.9841e-06 prot_P08574 [extracellular] -> 2 ferrocytochrome C [mitochondria] + ubiquinone [mitochondria] + 4 H+ [inner mitochondria]
   Genes: CYC1

59. (No9)
   pmet_HMR_6918 [mitochondria] + 1.9841e-06 prot_Q9UDW1 [extracellular] -> 2 ferrocytochrome C [mitochondria] + ubiquinone [mitochondria] + 4 H+ [inner mitochondria]
   Genes: UQCR10

60. (No10)
   pmet_HMR_6918 [mitochondria] + 1.9841e-06 prot_P00156 [extracellular] -> 2 ferrocytochrome C [mitochondria] + ubiquinone [mitochondria] + 4 H+ [inner mitochondria]
   Genes: MT-CYB

61. (No2)
   pmet_HMR_6914 [mitochondria] + 9.2593e-05 prot_P12074 [extracellular] -> 4 ferricytochrome C [mitochondria] + 2 H2O [mitochondria] + 4 H+ [inner mitochondria]
   Genes: COX6A1

62. (No3)
   pmet_HMR_6914 [mitochondria] + 9.2593e-05 prot_O14548 [extracellular] -> 4 ferricytochrome C [mitochondria] + 2 H2O [mitochondria] + 4 H+ [inner mitochondria]
   Genes: COX7A2L

63. (No4)
   pmet_HMR_6914 [mitochondria] + 9.2593e-05 prot_P14854 [extracellular] -> 4 ferricytochrome C [mitochondria] + 2 H2O [mitochondria] + 4 H+ [inner mitochondria]
   Genes: COX6B1

64. (No5)
   pmet_HMR_6914 [mitochondria] + 9.2593e-05 prot_P15954 [extracellular] -> 4 ferricytochrome C [mitochondria] + 2 H2O [mitochondria] + 4 H+ [inner mitochondria]
   Genes: COX7C

65. (No6)
   pmet_HMR_6914 [mitochondria] + 9.2593e-05 prot_P24311 [extracellular] -> 4 ferricytochrome C [mitochondria] + 2 H2O [mitochondria] + 4 H+ [inner mitochondria]
   Genes: COX7B

66. (No7)
   pmet_HMR_6914 [mitochondria] + 9.2593e-05 prot_P10606 [extracellular] -> 4 ferricytochrome C [mitochondria] + 2 H2O [mitochondria] + 4 H+ [inner mitochondria]
   Genes: COX5B

67. (No8)
   pmet_HMR_6914 [mitochondria] + 9.2593e-05 prot_Q14061 [extracellular] -> 4 ferricytochrome C [mitochondria] + 2 H2O [mitochondria] + 4 H+ [inner mitochondria]
   Genes: COX17

68. (No9)
   pmet_HMR_6914 [mitochondria] + 9.2593e-05 prot_P10176 [extracellular] -> 4 ferricytochrome C [mitochondria] + 2 H2O [mitochondria] + 4 H+ [inner mitochondria]
   Genes: COX8A